Glycine, serine and threonine metabolism in Owenweeksia hongkongensis DSM 17368
Subsystem of KBase model GCF_000236705.1, a genome-scale metabolic model of Owenweeksia hongkongensis DSM 17368. It holds 17 reactions and 19 genes.
The model file names no subsystems; reactions are grouped by the subsystem or pathway that their identifiers have in BiGG, VMH, KEGG or MetaCyc, so a group may be only a fragment of its pathway.

reaction | equation | compartment | EC | gene rule | PMID
ATP:L-aspartate 4-phosphotransferase | ATP + L-Aspartate <-> ADP + 4-Phospho-L-aspartate | cytosol | 2.7.2.4 | OWEHO_RS08165 | -
L-Aspartate-4-semialdehyde:NADP+ oxidoreductase (phosphorylating) | NADPH + H+ + 4-Phospho-L-aspartate -> NADP + Phosphate + L-Aspartate4-semialdehyde | cytosol | 1.2.1.11 | OWEHO_RS12015 | -
L-Homoserine:NAD+ oxidoreductase | NAD + L-Homoserine <-> NADH + H+ + L-Aspartate4-semialdehyde | cytosol | 1.1.1.3 | OWEHO_RS12790 | -
L-Homoserine:NADP+ oxidoreductase | NADP + L-Homoserine <-> NADPH + H+ + L-Aspartate4-semialdehyde | cytosol | 1.1.1.3 | OWEHO_RS12790 | -
3-Phospho-D-glycerate:NAD+ 2-oxidoreductase | NAD + 3-Phosphoglycerate <-> NADH + H+ + 3-Phosphonooxypyruvate | cytosol | 1.1.1.95 | OWEHO_RS08560 and OWEHO_RS00520 | -
3-Phosphoserine:2-oxoglutarate aminotransferase | 2-Oxoglutarate + phosphoserine <-> L-Glutamate + 3-Phosphonooxypyruvate | cytosol | 2.6.1.52 | OWEHO_RS08565 | -
L-Threonine:NAD+ oxidoreductase | NAD + L-Threonine <-> NADH + H+ + L-2-Amino-acetoacetate | cytosol | 1.1.1.103 | OWEHO_RS09855 | -
Acetyl-CoA:glycine C-acetyltransferase | Acetyl-CoA + Glycine <-> CoA + L-2-Amino-acetoacetate | cytosol | 2.3.1.29 | OWEHO_RS09915 and OWEHO_RS11985 | -
L-cystathionine cysteine-lyase (deaminating; 2-oxobutanoate-forming) | H2O + Cystathionine -> NH3 + L-Cysteine + 2-Oxobutyrate | cytosol | 4.4.1.1 | OWEHO_RS10540 and OWEHO_RS12795 | -
D-serine ammonia-lyase | D-Serine -> NH3 + Pyruvate | cytosol | 4.3.1.18 | OWEHO_RS10415 | -
L-Serine:pyruvate aminotransferase | L-Alanine + Hydroxypyruvate -> Pyruvate + L-Serine | cytosol | 2.6.1.51 | - | -
5,10-Methylenetetrahydrofolate:glycine hydroxymethyltransferase | H2O + Glycine + 5-10-Methylenetetrahydrofolate <-> L-Serine + Tetrahydrofolate | cytosol | 2.1.2.1 | OWEHO_RS04555 | -
L-serine hydro-lyase [adding 1-C-(indol-3-yl)glycerol 3-phosphate; L-tryptophan and glyceraldehyde-3-phosphate-forming] | L-Serine + Indoleglycerol phosphate -> H2O + L-Tryptophan + Glyceraldehyde3-phosphate | cytosol | 4.2.1.20 | OWEHO_RS15330 and OWEHO_RS15335 | -
S-aminomethyldihydrolipoylprotein:(6S)-tetrahydrofolate aminomethyltransferase (ammonia-forming) | Tetrahydrofolate + S-Aminomethyldihydrolipoylprotein -> NH3 + 5-10-Methylenetetrahydrofolate + Dihydrolipolprotein | cytosol | 2.1.2.10 | OWEHO_RS05020 and OWEHO_RS09425 | -
dihydrolipoylprotein:NAD+ oxidoreductase | NAD + Dihydrolipolprotein <-> NADH + H+ + Lipoylprotein | cytosol | 1.8.1.4 | OWEHO_RS01095 or (OWEHO_RS09425 and OWEHO_RS08925) or OWEHO_RS09425 | -
glycine:lipoylprotein oxidoreductase (decarboxylating and acceptor-aminomethylating) | Glycine + H+ + Lipoylprotein -> CO2 + S-Aminomethyldihydrolipoylprotein | cytosol | 1.4.4.2 | OWEHO_RS08925 | -
O-phospho-L-serine phosphohydrolase | H2O + phosphoserine -> Phosphate + L-Serine | cytosol | 3.1.3.3 | - | -

Genes: OWEHO_RS01095, OWEHO_RS09425, OWEHO_RS08925, OWEHO_RS08165, OWEHO_RS04555, OWEHO_RS12790, OWEHO_RS12015, OWEHO_RS08560, OWEHO_RS00520, OWEHO_RS05020, OWEHO_RS09855, OWEHO_RS10540, OWEHO_RS12795, OWEHO_RS10415, OWEHO_RS15330, OWEHO_RS15335, OWEHO_RS09915, OWEHO_RS11985, OWEHO_RS08565